Beta-alanine metabolism in Dorea longicatena DSM 13814
Subsystem of AGORA2 Dorea longicatena DSM 13814, a genome-scale metabolic model of Dorea longicatena DSM 13814, version 2.01. It holds 3 reactions and 2 genes.

- 4-Aminobutanal + Water + Nicotinamide adenine dinucleotide => 4-Aminobutanoate + 2 proton + Nicotinamide adenine dinucleotide - reduced in the cytosol. Aminobutyraldehyde Dehydrogenase (EC 1.2.1.-, 1.2.1.19, 1.2.1.3), encoded by 411462.6.peg.64.
- 4-Aminobutanal + Water + Nicotinamide adenine dinucleotide phosphate <=> 4-Aminobutanoate + 2 proton + Nicotinamide adenine dinucleotide phosphate - reduced in the cytosol. 4-Aminobutyraldehyde:nad[c]+ oxidoreductase (EC 1.2.1.3), encoded by 411462.6.peg.64.
- L-aspartate + proton => beta-alanine + Carbon dioxide in the cytosol. Aspartate 1-Decarboxylase (EC 4.1.1.11, 4.1.1.15), encoded by 411462.6.2432.peg.